Bordetella_SEED_model (Devlin-Moyer/macaw): Naphthalene degradation
Organism: an organism or community that the file does not name
7 reactions and 3 genes.
The model file names no subsystems; reactions are grouped by the subsystem or pathway that their identifiers have in BiGG, VMH, KEGG or MetaCyc, so a group may be only a fragment of its pathway.

1. rxn04723 (rxn04723_c0), EC 1.2.1.-
   H2O + NAD + 3-Methylsalicylaldehyde <-> NADH + 2 H+ + 3-Methylsalicylate  (cytosol_0)
   Genes: BP1484

2. 2 naphthylmethanol NAD plus oxidoreductase (rxn04736_c0), EC 1.1.1.1
   NAD + (2-Naphthyl)methanol <-> NADH + H+ + 2-Naphthaldehyde  (cytosol_0)
   Genes: BP2820 or BP2601

3. rxn04737 (rxn04737_c0), EC 1.2.1.-
   H2O + NAD + 2-Naphthaldehyde <-> NADH + 2 H+ + 2-Naphthoic acid  (cytosol_0)
   Genes: BP1484

4. salicylaldehyde:NAD+ oxidoreductase (rxn02107_c0), EC 1.2.1.-, 1.2.1.65
   H2O + NAD + Salicylaldehyde <-> NADH + 2 H+ + SALC  (cytosol_0)
   Genes: BP1484

5. 1 hydroxymethylnaphthalene NAD plus oxidoreductase (rxn04726_c0), EC 1.1.1.1
   NAD + 1-Naphthalenemethanol <-> NADH + H+ + 1-Naphthaldehyde  (cytosol_0)
   Genes: BP2601 or BP2820

6. rxn04727 (rxn04727_c0), EC 1.2.1.-
   H2O + NAD + 1-Naphthaldehyde <-> NADH + 2 H+ + 1-Naphthoic acid  (cytosol_0)
   Genes: BP1484

7. rxn04744 (rxn04744_c0), EC 1.2.1.-
   H2O + NAD + 4-Hydroxymethylsalicylaldehyde <-> NADH + 2 H+ + 4-Hydroxymethylsalicylate  (cytosol_0)
   Genes: BP1484